Riboflavin, FMN and FAD metabolism in Photobacterium profundum SS9
Subsystem of Photobacterium profundum SS9 SEED model (ModelSEED/ProjectNotebooks), a genome-scale metabolic model of Photobacterium profundum SS9. It holds 8 reactions and 9 genes.

- 3 H2O + GTP → PPi + Formate + H+ + 2,5-Diamino-6-(5'-phosphoribosylamino)-4-pyrimidineone in the cytosol. GTP 7,8-8,9-dihydrolase (pyrophosphate-forming) (EC 3.5.4.25), encoded by (peg.1570) or (peg.3025) or (peg.3775 and peg.3776).
- H2O + H+ + 2,5-Diamino-6-(5'-phosphoribosylamino)-4-pyrimidineone → NH3 + 5-Amino-6--5-phosphoribosylaminouracil in the cytosol. 2,5-Diamino-6-hydroxy-4-(5-phosphoribosylamino)-pyrimidine (EC 3.5.4.26), encoded by peg.1784.
- NADP + 5-Amino-6--5-phosphoribitylaminouracil ⇌ NADPH + H+ + 5-Amino-6--5-phosphoribosylaminouracil in the cytosol. 5-amino-6-(5-phosphoribitylamino)uracil:NADP+ 1'-oxidoreductase (EC 1.1.1.193), encoded by peg.3023.
- D-Ribulose5-phosphate → Formate + H+ + 3-4-dihydroxy-2-butanone4-phosphate in the cytosol. 3,4-Dihydroxy-2-butanone 4-phosphate synthase (EC 4.1.99.12), encoded by peg.3775 and peg.3776.
- 4--1-D-Ribitylamino-5-aminouracil + 3-4-dihydroxy-2-butanone4-phosphate ⇌ 2 H2O + Phosphate + H+ + 6-7-Dimethyl-8--1-D-ribityllumazine in the cytosol. 6,7-Dimethyl-8-(1-D-ribityl)lumazine:6,7-dimethyl-8-(1-D-ribityl) (EC 2.5.1.9), encoded by peg.3026.
- 2 6-7-Dimethyl-8--1-D-ribityllumazine → Riboflavin + 4--1-D-Ribitylamino-5-aminouracil in the cytosol. 6,7-Dimethyl-8-(1-D-ribityl)lumazine:6,7-dimethyl-8-(1-D-ribityl) (EC 2.5.1.9), encoded by peg.3024.
- ATP + Riboflavin ⇌ ADP + FMN in the cytosol. ATP:riboflavin 5'-phosphotransferase (EC 2.7.1.26), encoded by peg.2819.
- ATP + FMN → PPi + FAD in the cytosol. ATP:FMN adenylyltransferase (EC 2.7.7.2), encoded by peg.2819.

Genes: peg.3024, peg.1570, peg.3025, peg.3775, peg.3776, peg.3026, peg.3023, peg.2819, peg.1784